Pathway: Teichoic acid biosynthesis - Clostridium acetobutylicum ATCC 824
KEGG pathway cac00552
Organism: Clostridium acetobutylicum ATCC 824 (Prokaryotes > Bacteria > Clostridia > Clostridium)
Genes are placed on KEGG's reference pathway by orthology. The organism may not use every step.
Class: Metabolism > Glycan biosynthesis and metabolism

## Reactions
* di-trans,poly-cis-Undecaprenyl diphosphate => di-trans,poly-cis-Undecaprenyl phosphate. di-trans,poly-cis-Undecaprenyl diphosphate + H2O <=> di-trans,poly-cis-Undecaprenyl phosphate + Orthophosphate (R05627, EC 3.6.1.27). Catalysed by undecaprenyl-diphosphatase: uppP (CA_C0501), uppP (CA_C0963); undecaprenyl-diphosphatase: CA_C2537, CA_C2395, CA_C2438.
* UDP-N-acetyl-D-glucosamine + di-trans,poly-cis-Undecaprenyl phosphate => N-Acetyl-alpha-D-glucosaminyl-diphospho-ditrans,octacis-undecaprenol. UDP-N-acetyl-D-glucosamine + di-trans,poly-cis-Undecaprenyl phosphate <=> N-Acetyl-alpha-D-glucosaminyl-diphospho-ditrans,octacis-undecaprenol + UMP (R12859, EC 2.7.8.33). Catalysed by UDP-GlcNAc:undecaprenyl-phosphate/decaprenyl-phosphate GlcNAc-1-phosphate transferase: tagO (CA_C2875).
* UDP-D-glucose + 1,2-Diacyl-sn-glycerol => beta-Glc-DAG. UDP-D-glucose + 1,2-Diacyl-sn-glycerol <=> UDP + beta-Glc-DAG (R12898, EC 2.4.1.315). Catalysed by processive 1,2-diacylglycerol beta-glucosyltransferase: CA_C2897.
* UDP-D-glucose + beta-Glc-DAG => Glc2-DAG. UDP-D-glucose + beta-Glc-DAG <=> UDP + Glc2-DAG (R12899, EC 2.4.1.315). Catalysed by processive 1,2-diacylglycerol beta-glucosyltransferase: CA_C2897.
* Phosphatidylglycerol + Glc2-DAG => GroP-Glc2DAG. Phosphatidylglycerol + Glc2-DAG <=> 1,2-Diacyl-sn-glycerol + GroP-Glc2DAG (R12900, EC 2.7.8.20). Catalysed by lipoteichoic acid synthase: CA_C2802, CA_C2431, CA_C1434.
* Phosphatidylglycerol + GroP-Glc2DAG => Polyglycerolphosphate lipoteichoic acid. n Phosphatidylglycerol + GroP-Glc2DAG <=> n 1,2-Diacyl-sn-glycerol + Polyglycerolphosphate lipoteichoic acid (R12901). Catalysed by lipoteichoic acid synthase: CA_C2802, CA_C2431, CA_C1434.
* UDP-D-glucose + 1,2-Diacyl-sn-glycerol => alpha-Glc-DAG. UDP-D-glucose + 1,2-Diacyl-sn-glycerol <=> UDP + alpha-Glc-DAG (R12902, EC 2.4.1.337). Catalysed by 1,2-diacylglycerol 3-alpha-glucosyltransferase: CA_C2536, CA_C3594.
* UDP-D-galactose + alpha-Glc-DAG => GalGlc-DAG. UDP-D-galactose + alpha-Glc-DAG <=> UDP + GalGlc-DAG (R12903, EC 2.4.1.-). Catalysed by 1,2-diacylglycerol-3-alpha-glucose alpha-1,2-galactosyltransferase: CA_C3015.
* Phosphatidylglycerol + GroP-Gal-Glc-DAG => Polyglycerolphosphate lipoteichoic acid. n Phosphatidylglycerol + GroP-Gal-Glc-DAG <=> n 1,2-Diacyl-sn-glycerol + Polyglycerolphosphate lipoteichoic acid (R12813). Catalysed by lipoteichoic acid synthase: CA_C2802, CA_C2431, CA_C1434.

## Other genes on the map
* lytR (CA_C1264): LytR family transcriptional regulator [K01005; EC 2.7.8.-]
* CA_C3046: LytR family transcriptional regulator [K01005; EC 2.7.8.-]
